Secondary transporters in an organism or community that the file does not name
Subsystem of SRR9275445.asm1 (Gibbons-Lab/2021_microbiome_course_data), a genome-scale metabolic model of an organism or community that the file does not name. It holds 7 reactions and 4 genes.
The model file names no subsystems; reactions are grouped by the subsystem or pathway that their identifiers have in BiGG, VMH, KEGG or MetaCyc, so a group may be only a fragment of its pathway.

reaction | equation | compartment | EC | gene rule | PMID
CELBt2 | Cellobiose [extracellular space] + H+ [extracellular space] -> Cellobiose [cytosol] + H+ [cytosol] | several | - | k141_42_40 | -
GALt2_3 | Beta D-Galactose [extracellular space] + H+ [extracellular space] -> Beta D-Galactose [cytosol] + H+ [cytosol] | several | - | k141_42_40 | -
GLCAt2 | Alpha D-glucose [extracellular space] + H+ [extracellular space] -> Alpha D-glucose [cytosol] + H+ [cytosol] | several | - | k141_42_40 | -
MALt3r | H+ [extracellular space] + L-Malate [cytosol] -> H+ [cytosol] + L-Malate [extracellular space] | several | - | k141_67_85 | -
NAt6 | H+ [extracellular space] + Sodium [extracellular space] -> H+ [cytosol] + Sodium [cytosol] | several | - | k141_4_8 | -
D sorbitol transport in via proton symport | H+ [extracellular space] + D-Sorbitol [extracellular space] -> H+ [cytosol] + D-Sorbitol [cytosol] | several | - | k141_42_40 | -
XANt3 | Uracil [extracellular space] + Xanthine [extracellular space] -> Uracil [cytosol] + Xanthine [cytosol] | several | - | k141_39_7 | -